Methionine Metabolism in an organism or community that the file does not name
Subsystem of EbieneusiH348 (maureencarey/paradigm), a genome-scale metabolic model of an organism or community that the file does not name. It holds 3 reactions and 3 genes.
The model file names no subsystems; reactions are grouped by the subsystem or pathway that their identifiers have in BiGG, VMH, KEGG or MetaCyc, so a group may be only a fragment of its pathway.

reaction | equation | compartment | EC | gene rule | PMID
Methionine adenosyltransferase | ATP + H2O + L-Methionine -> S-Adenosyl-L-methionine + Phosphate + Diphosphate | cytoplasm | 2.5.1.6 | EBI_26579-t26_1-p1 or EBI_24375-t26_1-p1 | -
Diphthine synthase | S-Adenosyl-L-methionine + 2 3 Carboxy 3 aminopropyl L histidine -> S-Adenosyl-L-homocysteine + 2 3 Carboxy 3 methylammonio propyl L histidine + H+ | cytoplasm | 2.1.1.98 | EBI_22553-t26_1-p1 | -
Methionine adenosyltransferase, mitochondria | ATP + H2O + L-Methionine -> S-Adenosyl-L-methionine + H+ + Phosphate + Diphosphate | cytoplasm | 2.5.1.6 | EBI_24375-t26_1-p1 | -